Halo_GEM_v1 (Halo-GEM): L-histidine degradation III;L-histidine degradation VI;L-histidine degradation II;L-histidine degradation I
Organism: an organism that the file does not name
3 reactions and 3 genes.

1. histidase (HISTIDINE-AMMONIA-LYASE-RXN), EC 4.3.1.3
   L-histidine → ammonium + urocanate  (cytosol)
   Genes: TD01GL002442
   Rhea 21233; KEGG R01168

2. urocanase (UROCANATE-HYDRATASE-RXN), EC 4.2.1.49
   urocanate + H2O → 4-imidazolone-5-propanoate  (cytosol)
   Genes: TD01GL002441
   Rhea 13103; KEGG R02914

3. imidazolone-5-propionate hydrolase;imidazole propionase;imidazolonepropionase (IMIDAZOLONEPROPIONASE-RXN), EC 3.5.2.7
   4-imidazolone-5-propanoate + H2O → N-formimino-L-glutamate  (cytosol)
   Genes: TD01GL002439
   Rhea 23663; KEGG R02288

Genes: TD01GL002439, TD01GL002442, TD01GL002441